Clostridium_difficile_R20291_SEED_model (csbl/Jenior_CdifficileGENRE_2021): Pyrimidine metabolism
Organism: Clostridioides difficile R20291
39 reactions and 41 genes.
The model file names no subsystems; reactions are grouped by the subsystem or pathway that their identifiers have in BiGG, VMH, KEGG or MetaCyc, so a group may be only a fragment of its pathway.

- ATP + CMP + H+ <=> ADP + CDP in the cytosol_0. ATP:CMP phosphotransferase (EC 2.7.4.14, 2.7.4.25), encoded by 645463.3.peg.1826.
- CDP + trdrd => H2O + dCDP + trdox in the cytosol_0. 2'-Deoxycytidine diphosphate:oxidized-thioredoxin 2'-oxidoreductase (EC 1.17.4.1), encoded by unknown gene and 645463.3.peg.2994 and 645463.3.peg.2993.
- ATP + H+ + dCMP <=> ADP + dCDP in the cytosol_0. ATP dCMP phosphotransferase (EC 2.7.4.14, 2.7.4.25), encoded by 645463.3.peg.1826.
- CTP + trdrd <=> H2O + dCTP + trdox in the cytosol_0. 2 Deoxyuridine 5 triphosphate oxydized thioredoxin 2 oxidoreductase (EC 1.17.4.2), encoded by 645463.3.peg.120.
- 2 H2O + dCTP <=> PPi + NH3 + H+ + dUMP in the cytosol_0. dCTP aminohydrolase (dUMP-forming) (EC 3.5.4.30), encoded by 645463.3.peg.2486 or 645463.3.peg.769.
- ATP + H+ + dUMP <=> ADP + dUDP in the cytosol_0. ATP dUMP phosphotransferase (EC 2.7.4.4, 2.7.4.9), encoded by 645463.3.peg.2191 or 645463.3.peg.2635.
- H2O + dUMP => Phosphate + Deoxyuridine in the cytosol_0. 2 Deoxyuridine 5 monophosphate phosphohydrolase (EC 3.1.3.5), encoded by 645463.3.peg.2583.
- Phosphate + Deoxyuridine <=> Uracil + deoxyribose-1-phosphate in the cytosol_0. deoxyuridine:orthophosphate 2-deoxy-D-ribosyltransferase (EC 2.4.2.1, 2.4.2.23, 2.4.2.3), encoded by 645463.3.peg.1129 or 645463.3.peg.1130.
- Uracil + PRPP => PPi + H+ + UMP in the cytosol_0. UMP diphosphate phospho alpha D ribosyltransferase (EC 2.4.2.9), encoded by 645463.3.peg.3519 and 645463.3.peg.2642.
- H2O + UMP => Phosphate + Uridine in the cytosol_0. Uridine 5'-monophosphate phosphohydrolase (EC 3.1.3.5), encoded by 645463.3.peg.2583.
- Phosphate + Uridine <=> Uracil + Ribose 1-phosphate in the cytosol_0. Uridine phosphate alpha D ribosyltransferase (EC 2.4.2.2, 2.4.2.3), encoded by 645463.3.peg.1130.
- Phosphate + Cytidine <=> Cytosine + Ribose 1-phosphate in the cytosol_0. Cytidine:orthophosphate alpha-D-ribosyltransferase (EC 2.4.2.2), encoded by 645463.3.peg.1130.
- ATP + H+ + UMP <=> ADP + UDP in the cytosol_0. ATP UMP phosphotransferase (EC 2.7.4.14, 2.7.4.22, 2.7.4.4), encoded by 645463.3.peg.2191 or 645463.3.peg.102 or 645463.3.peg.2635.
- 5-10-Methylenetetrahydrofolate + dUMP => dTMP + Dihydrofolate in the cytosol_0. 5,10-Methylenetetrahydrofolate:dUMP C-methyltransferase (EC 2.1.1.45), encoded by 645463.3.peg.57.
- H2O + dTMP => Phosphate + Thymidine in the cytosol_0. Thymidylate 5'-phosphohydrolase (EC 3.1.3.35, 3.1.3.5), encoded by 645463.3.peg.2583.
- ATP + H+ + dTMP <=> ADP + dTDP in the cytosol_0. ATP:dTMP phosphotransferase (EC 2.7.4.12, 2.7.4.13, 2.7.4.9), encoded by 645463.3.peg.3591.
- NADPH + H+ + trdox <=> NADP + trdrd in the cytosol_0. NADPH oxidized thioredoxin oxidoreductase (EC 1.6.4.5, 1.8.1.9), encoded by 645463.3.peg.2167 or 645463.3.peg.1694 or 645463.3.peg.2391.
- UTP + trdrd => H2O + dUTP + trdox in the cytosol_0. 2 Deoxyuridine 5 triphosphate oxydized thioredoxin 2 oxidoreductase (EC 1.17.4.2), encoded by 645463.3.peg.120.
- H2O + dUTP => PPi + 2 H+ + dUMP in the cytosol_0. dUTP nucleotidohydrolase (EC 3.6.1.19, 3.6.1.23), encoded by 645463.3.peg.2447 or (645463.3.peg.2985 or 645463.3.peg.1250).
- UDP + trdrd => H2O + dUDP + trdox in the cytosol_0. 2 Deoxyuridine 5 diphosphate oxidized thioredoxin 2 oxidoreductase (EC 1.17.4.1), encoded by unknown gene and 645463.3.peg.2994 and 645463.3.peg.2993.
- H2O + dCMP => Phosphate + Deoxycytidine in the cytosol_0. 2'-Deoxycytidine 5'-monophosphate phosphohydrolase (EC 3.1.3.-, 3.1.3.5), encoded by 645463.3.peg.2583.
- H2O + H+ + Deoxycytidine => NH3 + Deoxyuridine in the cytosol_0. Deoxycytidine aminohydrolase (EC 3.5.4.14, 3.5.4.5), encoded by (645463.3.peg.769 or 645463.3.peg.2486) or 645463.3.peg.704.
- H2O + H+ + dCMP => NH3 + dUMP in the cytosol_0. dCMP aminohydrolase (EC 3.5.4.12), encoded by 645463.3.peg.3516 or 645463.3.peg.1948.
- PRPP + Orotate => PPi + H+ + Orotidylic acid in the cytosol_0. Orotidine 5 phosphate diphosphate phospho alpha D ribosyl transferase (EC 2.4.2.10), encoded by 645463.3.peg.201 or 645463.3.peg.231.
- H+ + Orotidylic acid => CO2 + UMP in the cytosol_0. orotidine 5 phosphate carboxy lyase UMP forming (EC 4.1.1.23), encoded by 645463.3.peg.3636.
- H2O + S-Dihydroorotate <=> H+ + N-Carbamoyl-L-aspartate in the cytosol_0. (S)-Dihydroorotate amidohydrolase (EC 3.5.2.3), encoded by 645463.3.peg.1456.
- H2O + 2',3'-Cyclic CMP => H+ + 3'-CMP in the cytosol_0. 2',3'-Cyclic CMP 3'-nucleotidohydrolase (EC 3.1.4.16), encoded by 645463.3.peg.671 or 645463.3.peg.672 or 645463.3.peg.213.
- H2O + CMP => Phosphate + Cytidine in the cytosol_0. Cytidine-5'-monophosphate phosphohydrolase (EC 3.1.3.5, 3.1.3.91), encoded by 645463.3.peg.2583.
- ITP + Cytidine <=> CMP + H+ + IDP in the cytosol_0. ITP:cytidine 5'-phosphotransferase (EC 2.7.1.48), encoded by 645463.3.peg.1826.
- H2O + H+ + Cytidine => NH3 + Uridine in the cytosol_0. Cytidine aminohydrolase (EC 3.5.4.5), encoded by (645463.3.peg.769 or 645463.3.peg.2486) or 645463.3.peg.704.
- H2O + 2',3'-Cyclic UMP => H+ + 3'-UMP in the cytosol_0. 2',3'-Cyclic UMP 3'-nucleotidohydrolase (EC 3.1.4.16), encoded by 645463.3.peg.213 or 645463.3.peg.672 or 645463.3.peg.671.
- H2O + UppppU => UTP + H+ + UMP in the cytosol_0. P1 P4 bis5 uridyl tetraphosphate uridylohydrolase (EC 3.6.1.17), encoded by 645463.3.peg.2496.
- H2O + ATP + L-Glutamine + UTP => ADP + Phosphate + L-Glutamate + CTP + 2 H+ in the cytosol_0. UTP L glutamine amido ligase ADP forming (EC 6.3.4.2), encoded by 645463.3.peg.1792.
- ATP + NH3 + UTP <=> ADP + Phosphate + CTP + 2 H+ in the cytosol_0. UTP:ammonia ligase(ADP-forming) (EC 6.3.4.2), encoded by 645463.3.peg.1792.
- H2O + 2 ATP + L-Glutamine + H2CO3 => 2 ADP + Phosphate + L-Glutamate + 2 H+ + Carbamoylphosphate in the cytosol_0. hydrogen carbonate L glutamine amido ligase ADP forming carbamate phosphorylating (EC 6.3.5.5), encoded by (645463.3.peg.3633 or 645463.3.peg.3635) and (645463.3.peg.3634 or 645463.3.peg.3632).
- L-Aspartate + Carbamoylphosphate => Phosphate + H+ + N-Carbamoyl-L-aspartate in the cytosol_0. Carbamoyl-phosphate:L-aspartate carbamoyltransferase (EC 2.1.3.2), encoded by 645463.3.peg.198.
- H2O + Hydrouracil => H+ + 3-Ureidopropanoate in the cytosol_0. 5,6-Dihydrouracil amidohydrolase (EC 3.5.2.2), encoded by 645463.3.peg.3223 or 645463.3.peg.2130.
- H2O + Dihydrothymine => H+ + 3-Ureidoisobutyrate in the cytosol_0. 5,6-Dihydrothymine amidohydrolase (EC 3.5.2.2), encoded by 645463.3.peg.2130 or 645463.3.peg.3223.
- ATP + UDP => ADP + UTP in the cytosol_0. ATP UDP phosphotransferase (EC 2.7.4.6), encoded by unknown gene.

Genes: 645463.3.peg.1826, 645463.3.peg.2583, 645463.3.peg.120, 645463.3.peg.3636, 645463.3.peg.3516, 645463.3.peg.1948, 645463.3.peg.201, 645463.3.peg.231, 645463.3.peg.1456, 645463.3.peg.671, 645463.3.peg.672, 645463.3.peg.213, 645463.3.peg.3519, 645463.3.peg.2642, 645463.3.peg.1792, 645463.3.peg.198, 645463.3.peg.2496, 645463.3.peg.3633, 645463.3.peg.3635, 645463.3.peg.3634, 645463.3.peg.3632, 645463.3.peg.2486, 645463.3.peg.769, 645463.3.peg.1130, 645463.3.peg.2191, 645463.3.peg.2635, 645463.3.peg.704, 645463.3.peg.3223, 645463.3.peg.2130, 645463.3.peg.2994, 645463.3.peg.2993, 645463.3.peg.102, 645463.3.peg.1129, 645463.3.peg.2447, 645463.3.peg.2985, 645463.3.peg.1250, 645463.3.peg.3591, 645463.3.peg.2167, 645463.3.peg.1694, 645463.3.peg.2391, 645463.3.peg.57